Thiamine metabolism in Bacteroides ovatus SD CMC 3f
Subsystem of AGORA 1.03 Bacteroides ovatus SD CMC 3f, a genome-scale metabolic model of Bacteroides ovatus SD CMC 3f. It holds 8 reactions and 10 genes.

1. 4-amino-5-hydroxymethyl-2-methylpyrimidine synthetase
   5-amino-1-(5-phospho-D-ribosyl)imidazole + H2O -> 4-Amino-5-hydroxymethyl-2-methylpyrimidine + glycolaldehyde + 0.5 O2 + phosphate  (cytosol)
   Genes: 702443.3.peg.5237

2. hydroxymethylpyrimidine kinase (ATP), EC 2.7.1.49
   4-Amino-5-hydroxymethyl-2-methylpyrimidine + ATP -> 4-Amino-2-methyl-5-phosphomethylpyrimidine + ADP + H+  (cytosol)
   Genes: 702443.3.peg.1798

3. phosphomethylpyrimidine kinase, EC 2.7.4.7
   4-Amino-2-methyl-5-phosphomethylpyrimidine + ATP -> 2-Methyl-4-amino-5-hydroxymethylpyrimidine diphosphate + ADP  (cytosol)
   Genes: 702443.3.peg.1798

4. thiamine-phosphate diphosphorylase, EC 2.5.1.3
   2-Methyl-4-amino-5-hydroxymethylpyrimidine diphosphate + 4-Methyl-5-(2-phosphoethyl)-thiazole + H+ -> Diphosphate + Thiamin monophosphate  (cytosol)
   Genes: 702443.3.peg.5235 or 702443.3.peg.5240

5. thiamine-phosphate kinase, EC 2.7.4.16
   ATP + Thiamin monophosphate -> ADP + Thiamine diphosphate  (cytosol)
   Genes: 702443.3.peg.3208

6. 4-amino-2-methyl-5-phosphomethylpyrimidine synthetase
   5-amino-1-(5-phospho-D-ribosyl)imidazole + H2O + NAD+ -> 4-Amino-2-methyl-5-phosphomethylpyrimidine + 2 Formate + 3 H+ + NADH  (cytosol)
   Genes: 702443.3.peg.5237

7. thiazole phosphate synthesis
   ATP + L-cysteine + 1-deoxy-D-xylulose 5-phosphate + L-tyrosine -> 4-Hydroxy-benzyl alcohol + 4-Methyl-5-(2-phosphoethyl)-thiazole + L-alanine + AMP + CO2 + H2O + H+ + Diphosphate  (cytosol)
   Genes: 702443.3.peg.5234 and 702443.3.peg.5236 and 702443.3.peg.5238 and 702443.3.peg.5239

8. Thiamin Pyrophosphokinase (Ec 2.7.6.2)
   ATP + Thiamin -> AMP + H+ + Thiamine diphosphate  (cytosol)
   Genes: 702443.3.peg.1488

Genes: 702443.3.peg.5237, 702443.3.peg.1798, 702443.3.peg.5234, 702443.3.peg.5236, 702443.3.peg.5238, 702443.3.peg.5239, 702443.3.peg.1488, 702443.3.peg.3208, 702443.3.peg.5235, 702443.3.peg.5240